1333651.0 (lanl/friendlyNets): Histidine metabolism
Organism: Bifidobacterium moukalabense
10 reactions and 9 genes.
The model file names no subsystems; reactions are grouped by the subsystem or pathway that their identifiers have in BiGG, VMH, KEGG or MetaCyc, so a group may be only a fragment of its pathway.

1. 5-Amino-2-oxopentanoate:2-oxoglutarate aminotransferase (rxn02320_c0), EC 2.6.1.9
   L-histidinol-phosphate + 2-Oxoglutarate <=> imidazole acetol-phosphate + L-Glutamate  (cytosol)
   Genes: WP_137653139.1

2. 1-(5-phospho-D-ribosyl)-ATP:diphosphate phospho-alpha-D-ribosyl-transferase (rxn00789_c0), EC 2.4.2.17
   ATP + PRPP => Phosphoribosyl-ATP + PPi + H+  (cytosol)
   Genes: WP_137655234.1

3. Phosphoribosyl-ATP pyrophosphohydrolase (rxn02834_c0), EC 3.6.1.31
   H2O + Phosphoribosyl-ATP => PPi + 2 H+ + Phosphoribosyl-AMP  (cytosol)
   Genes: WP_034875541.1

4. 1-(5-phospho-D-ribosyl)-AMP 1,6-hydrolase (rxn02835_c0), EC 3.5.4.19
   Phosphoribosyl-AMP + H2O <=> phosphoribosylformiminoaicar-phosphate  (cytosol)
   Genes: WP_034875554.1

5. N-(5'-Phospho-D-ribosylformimino)-5-amino-1- (5''-phospho-D-ribosyl)-4-imidazolecarboxamide ketol-isomerase (rxn03175_c0), EC 5.3.1.16
   H+ + phosphoribosylformiminoaicar-phosphate <=> phosphoribulosylformimino-AICAR-phosphate  (cytosol)
   Genes: WP_137654833.1

6. Imidazole-glycerol-3-phosphate synthase (rxn03135_c0), EC 2.4.2.-, 4.1.3.-, 4.3.2.10
   L-Glutamine + phosphoribulosylformimino-AICAR-phosphate => D-erythro-imidazol-glycerol-phosphate + L-Glutamate + 2 H+ + AICAR  (cytosol)
   Genes: WP_034875556.1 or WP_034875926.1

7. D-erythro-1-(Imidazol-4-yl)glycerol 3-phosphate hydro-lyase (rxn02473_c0), EC 4.2.1.19
   D-erythro-imidazol-glycerol-phosphate => H2O + imidazole acetol-phosphate  (cytosol)
   Genes: WP_034875922.1

8. L-Histidinol-phosphate phosphohydrolase (rxn02160_c0), EC 3.1.3.15
   H2O + L-histidinol-phosphate => Phosphate + L-Histidinol  (cytosol)

9. L-Histidinol:NAD+ oxidoreductase (rxn02159_c0), EC 1.1.1.23
   L-Histidinol + NAD <=> L-Histidinal + NADH + H+  (cytosol)
   Genes: WP_034875916.1

10. L-Histidinal:NAD+ oxidoreductase (rxn00863_c0), EC 1.1.1.23
   H2O + NAD + L-Histidinal => L-Histidine + NADH + 2 H+  (cytosol)
   Genes: WP_034875916.1

Genes: WP_137653139.1, WP_137655234.1, WP_034875916.1, WP_034875554.1, WP_137654833.1, WP_034875556.1, WP_034875926.1, WP_034875541.1, WP_034875922.1